# Cardiolipin Biosynthesis CL(18:1(11Z)/16:1(9Z)/20:4(5Z,8Z,11Z,14Z)/16:1(9Z)) (SMP0078678, PW079694)

Organism: Bos taurus
Category: Metabolic

## Reactions
1. NADH + Dihydroxyacetone phosphate + Hydrogen Ion => NAD + Glycerol 3-phosphate; catalyst: Glycerol-3-phosphate dehydrogenase [NAD(+)], cytoplasmic (GPD1)
2. Glycerol 3-phosphate + cis-Vaccenoyl-CoA => Coenzyme A + LPA(18:1(11Z)/0:0); catalyst: Dihydroxyacetone phosphate acyltransferase (GNPAT)
3. Palmitoleyl-CoA + LPA(18:1(11Z)/0:0) => Coenzyme A + PA(18:1(11Z)/16:1(9Z)); catalyst: 1-acyl-sn-glycerol-3-phosphate acyltransferase delta (AGPAT4)
4. Transport: PA(18:1(11Z)/16:1(9Z)) [Mitochondrial Outer Membrane] => PA(18:1(11Z)/16:1(9Z)) [Mitochondrial Inner Membrane]
5. Cytidine triphosphate + PA(18:1(11Z)/16:1(9Z)) => CDP-DG(18:1(11Z)/16:1(9Z)) + Pyrophosphate; catalyst: Phosphatidate cytidylyltransferase 2 (CDS2); EC 2.7.7.41
6. CDP-DG(18:1(11Z)/16:1(9Z)) + Glycerol 3-phosphate => Cytidine monophosphate + PGP(18:1(11Z)/16:1(9Z)); catalyst: CDP-diacylglycerol--glycerol-3-phosphate 3-phosphatidyltransferase, mitochondrial (PGS1); EC 2.7.8.5
7. Water + PGP(18:1(11Z)/16:1(9Z)) => PG(18:1(11Z)/16:1(9Z)) + Phosphate; catalyst: Protein tyrosine phosphatase, mitochondrial 1 (PTPMT1)
8. PG(18:1(11Z)/16:1(9Z)) + CDP-DG(20:4(5Z,8Z,11Z,14Z)/16:1(9Z)) => Cytidine monophosphate + CL(18:1(11Z)/16:1(9Z)/20:4(5Z,8Z,11Z,14Z)/16:1(9Z)); catalyst: CRLS1 protein (CRLS1)

## Linked pathways
Glycolysis via Dihydroxyacetone phosphate

## Proteins
Glycerol-3-phosphate dehydrogenase [NAD(+)], cytoplasmic (GPD1, Q5EA88); Phosphatidate cytidylyltransferase 2 (CDS2, A0JNC1); Dihydroxyacetone phosphate acyltransferase (GNPAT, A4IF87); CDP-diacylglycerol--glycerol-3-phosphate 3-phosphatidyltransferase, mitochondrial (PGS1, Q2KJ28); CRLS1 protein (CRLS1, A5PJS7); Protein tyrosine phosphatase, mitochondrial 1 (PTPMT1, Q2NKZ7); 1-acyl-sn-glycerol-3-phosphate acyltransferase delta (AGPAT4, Q5E9R2)

## Metabolites
CDP-DG(18:1(11Z)/16:1(9Z)); CDP-DG(20:4(5Z,8Z,11Z,14Z)/16:1(9Z)); CL(18:1(11Z)/16:1(9Z)/20:4(5Z,8Z,11Z,14Z)/16:1(9Z)); Coenzyme A; Cytidine monophosphate; Cytidine triphosphate; Dihydroxyacetone phosphate; Glycerol 3-phosphate; Hydrogen Ion; LPA(18:1(11Z)/0:0); NAD; NADH; PA(18:1(11Z)/16:1(9Z)); PG(18:1(11Z)/16:1(9Z)); PGP(18:1(11Z)/16:1(9Z)); Palmitoleyl-CoA; Phosphate; Pyrophosphate; Water; cis-Vaccenoyl-CoA

## Summary
Cardiolipin (CL) is an important component of the inner mitochondrial membrane where it constitutes about 20% of the total lipid composition. It is essential for the optimal function of numerous enzymes that are involved in mitochondrial energy metabolism. (Wikipedia) Cardiolipin biosynthesis occurs mainly in the mitochondria, but there also exists an alternative synthesis route for CDP-diacylglycerol that takes place in the endoplasmic reticulum. This second route may supplement this pathway. All membrane-localized enzymes are coloured dark green in the image. First, dihydroxyacetone phosphate (or glycerone phosphate) from glycolysis is used by the cytosolic enzyme glycerol-3-phosphate dehydrogenase [NAD(+)] to synthesize sn-glycerol 3-phosphate. Second, the mitochondrial outer membrane enzyme glycerol-3-phosphate acyltransferase esterifies an acyl-group to the sn-1 position of sn-glycerol 3-phosphate to form 1-acyl-sn-glycerol 3-phosphate (lysophosphatidic acid or LPA). Third, the enzyme 1-acyl-sn-glycerol-3-phosphate acyltransferase converts LPA into phosphatidic acid (PA or 1,2-diacyl-sn-glycerol 3-phosphate) by esterifying an acyl-group to the sn-2 position of the glycerol backbone. PA is then transferred to the inner mitochondrial membrane to continue cardiolipin synthesis. Fourth, magnesium-dependent phosphatidate cytidylyltransferase catalyzes the conversion of PA into CDP-diacylglycerol. Fifth, CDP-diacylglycerol--glycerol-3-phosphate 3-phosphatidyltransferase synthesizes phosphatidylglycerophosphate (PGP). Sixth, phosphatidylglycerophosphatase and protein-tyrosine phosphatase dephosphorylates PGP to form phosphatidylglycerol (PG). Last, cardiolipin synthase catalyzes the synthesis of cardiolipin by transferring a phosphatidyl group from a second CDP-diacylglycerol to PG. It requires a divalent metal cation cofactor.